blankName (JBiaggi/GECKO): Pyrimidine metabolism
Organism: Yarrowia lipolytica CLIB122
64 reactions and 31 genes.

1. 5'-nucleotidase (CMP)
   H2O + CMP -> phosphate + cytidine  (cytoplasm)
   Genes: YALI0F26785g

2. cytidine deaminase
   H+_p+1 + H2O + cytidine -> ammonium + uridine  (cytoplasm)
   Genes: YALI0D17072g

3. uridine kinase (ATP:uridine)
   ATP + uridine -> H+_p+1 + ADP + UMP  (cytoplasm)
   Genes: YALI0E31009g

4. cytosine deaminase
   H+_p+1 + H2O + cytosine -> ammonium + uracil  (cytoplasm)
   Genes: YALI0F22517g

5. deoxyuridine phosphorylase
   phosphate + 2'-deoxyuridine <-> uracil + 2-deoxy-D-ribofuranose 1-phosphate  (cytoplasm)
   Genes: YALI0F30129g

6. uracil phosphoribosyltransferase
   PRPP + uracil -> UMP + diphosphate  (cytoplasm)
   Genes: YALI0F31273g

7. 5'-nucleotidase (UMP)
   H2O + UMP -> phosphate + uridine  (cytoplasm)
   Genes: YALI0F26785g

8. uridine kinase (GTP:uridine)
   uridine + GTP -> H+_p+1 + UMP + GDP  (cytoplasm)
   Genes: YALI0E31009g

9. dCMP deaminase
   H+_p+1 + H2O + dCMP <-> ammonium + dUMP  (cytoplasm)
   Genes: YALI0C23210g

10. thymidylate synthase
   5,10-methylenetetrahydrofolate + dUMP -> dihydrofolic acid + dTMP  (cytoplasm)
   Genes: YALI0C10901g

11. dTMP kinase
   ATP + dTMP <-> ADP + dTDP  (cytoplasm)
   Genes: YALI0C13354g

12. nucleoside diphosphate kinase
   ATP + dTDP <-> ADP + dTTP  (cytoplasm)
   Genes: YALI0F09229g

13. dTTP:cytidine 5'-phosphotransferase
   cytidine + dTTP <-> H+_p+1 + CMP + dTDP  (cytoplasm)
   Genes: YALI0E31009g

14. dCTP deaminase
   H+_p+1 + H2O + dCTP -> ammonium + dUTP  (cytoplasm)
   Genes: YALI0C23210g

15. dUTP diphosphatase
   H2O + dUTP -> H+_p+1 + diphosphate + dUMP  (cytoplasm)
   Genes: YALI0F19448g

16. deoxycytidine deaminase
   H+_p+1 + H2O + deoxycytidine -> ammonium + 2'-deoxyuridine  (cytoplasm)
   Genes: YALI0D17072g

17. dihydroorotase
   H2O + (S)-dihydroorotate <-> H+_p+1 + N-carbamoyl-L-aspartate  (cytoplasm)
   Genes: YALI0F22781g

18. orotidine-5'-phosphate decarboxylase
   H+_p+1 + orotidine 5'-(dihydrogen phosphate) -> CO2 + UMP  (cytoplasm)

19. UMP kinase
   ATP + UMP <-> UDP + ADP  (cytoplasm)
   Genes: YALI0F09339g

20. UTP:uridine 5'-phosphotransferase
   uridine + UTP <-> H+_p+1 + UDP + UMP  (cytoplasm)
   Genes: YALI0E31009g

21. thioredoxin reductase (NADPH)
   H+_p+1 + NADPH + TRX1-disulphide -> NADP(+) + TRX1  (cytoplasm)
   Genes: YALI0D27126g and YALI0F01496g

22. ribonucleoside-triphosphate reductase (CTP)
   CTP + TRX1 -> H2O + dCTP + TRX1-disulphide  (cytoplasm)
   Genes: YALI0F01496g

23. nucleoside diphosphate kinase
   ATP + dCDP <-> ADP + dCTP  (cytoplasm)
   Genes: YALI0F09229g

24. dCTP:uridine 5'-phosphotransferase
   uridine + dCTP <-> H+_p+1 + UMP + dCDP  (cytoplasm)
   Genes: YALI0E31009g

25. ATP:cytidine 5'-phosphotransferase
   ATP + cytidine <-> H+_p+1 + CMP + ADP  (cytoplasm)
   Genes: YALI0F31735g or (YALI0B03630g and YALI0F01496g)

26. UTP:cytidine 5'-phosphotransferase
   cytidine + UTP <-> H+_p+1 + UDP + CMP  (cytoplasm)
   Genes: YALI0E31009g

27. ITP:cytidine 5'-phosphotransferase
   cytidine + ITP <-> H+_p+1 + CMP + IDP  (cytoplasm)
   Genes: YALI0E31009g

28. ITP:uridine 5'-phosphotransferase
   uridine + ITP <-> H+_p+1 + UMP + IDP  (cytoplasm)
   Genes: YALI0E31009g

29. dATP:cytidine 5'-phosphotransferase
   cytidine + dATP <-> H+_p+1 + CMP + dADP  (cytoplasm)
   Genes: YALI0E31009g

30. dATP:uridine 5'-phosphotransferase
   uridine + dATP <-> H+_p+1 + UMP + dADP  (cytoplasm)
   Genes: YALI0E31009g

31. dGTP:uridine 5'-phosphotransferase
   uridine + dGTP <-> H+_p+1 + UMP + dGDP  (cytoplasm)
   Genes: YALI0E31009g

32. dGTP:cytidine 5'-phosphotransferase
   cytidine + dGTP <-> H+_p+1 + CMP + dGDP  (cytoplasm)
   Genes: YALI0E31009g

33. dTTP:uridine 5'-phosphotransferase
   uridine + dTTP <-> H+_p+1 + UMP + dTDP  (cytoplasm)
   Genes: YALI0E31009g

34. dUTP:uridine 5'-phosphotransferase
   uridine + dUTP <-> H+_p+1 + UMP + dUDP  (cytoplasm)
   Genes: YALI0E31009g

35. dCTP:cytidine 5'-phosphotransferase
   cytidine + dCTP <-> H+_p+1 + CMP + dCDP  (cytoplasm)
   Genes: YALI0E31009g

36. dUTP:cytidine 5'-phosphotransferase
   cytidine + dUTP <-> H+_p+1 + CMP + dUDP  (cytoplasm)
   Genes: YALI0E31009g

37. nucleoside diphosphate kinase
   ATP + dUDP <-> ADP + dUTP  (cytoplasm)
   Genes: YALI0F09229g

38. uridylate kinase (dUMP)
   ATP + dUMP <-> ADP + dUDP  (cytoplasm)
   Genes: YALI0F09339g

39. cytidylate kinase (dCMP)
   ATP + dCMP <-> ADP + dCDP  (cytoplasm)
   Genes: YALI0F09339g

40. dTDP phosphohydrolase
   H2O + dTDP -> H+_p+1 + phosphate + dTMP  (cytoplasm)
   Genes: YALI0E20163g

41. 5'-nucleotidase (dTMP)
   H2O + dTMP -> phosphate + thymidine  (cytoplasm)
   Genes: YALI0F26785g

42. thymidine phosphorylase
   phosphate + thymidine <-> 2-deoxy-D-ribofuranose 1-phosphate + thymine  (cytoplasm)
   Genes: YALI0F30129g

43. ribonucleoside-triphosphate reductase (UTP)
   UTP + TRX1 -> H2O + dUTP + TRX1-disulphide  (cytoplasm)
   Genes: YALI0F01496g

44. ribonucleotide reductase
   CDP + TRX1 -> H2O + TRX1-disulphide + dCDP  (cytoplasm)
   Genes: YALI0D03333g or YALI0F31735g or YALI0B03630g

45. ribonucleotide reductase
   UDP + TRX1 -> H2O + TRX1-disulphide + dUDP  (cytoplasm)
   Genes: YALI0F26125g

46. dTTP nucleotidohydrolase
   H2O + dTTP -> H+_p+1 + phosphate + dTDP  (cytoplasm)
   Genes: YALI0C19712g

47. cytidine kinase (GTP)
   cytidine + GTP -> H+_p+1 + CMP + GDP  (cytoplasm)
   Genes: YALI0E31009g

48. carbamoyl-phosphate synthase (glutamine-hydrolysing)
   H2O + L-glutamine + 2 ATP + bicarbonate -> 2 H+_p+1 + phosphate + L-glutamate + 2 ADP + carbamoyl phosphate  (cytoplasm)
   Genes: YALI0C23969g or YALI0D07370g or YALI0E09493g

49. aspartate carbamoyltransferase
   L-aspartate + carbamoyl phosphate -> H+_p+1 + phosphate + N-carbamoyl-L-aspartate  (cytoplasm)
   Genes: YALI0C23969g or YALI0D07370g or YALI0E09493g

50. dihydoorotic acid dehydrogenase
   fumarate + (S)-dihydroorotate -> orotate + succinate  (cytoplasm)
   Genes: YALI0D18920g

51. orotate phosphoribosyltransferase
   diphosphate + orotidine 5'-(dihydrogen phosphate) <-> PRPP + orotate  (cytoplasm)
   Genes: YALI0F21527g

52. nucleoside diphosphatase
   UDP + H2O -> H+_p+1 + phosphate + UMP  (cytoplasm)
   Genes: YALI0C19712g

53. nucleoside-diphosphate kinase (ATP:UDP)
   UDP + ATP <-> ADP + UTP  (cytoplasm)
   Genes: YALI0F09229g

54. CTP synthase (glutamine)
   H2O + L-glutamine + ATP + UTP -> 2 H+_p+1 + phosphate + L-glutamate + ADP + CTP  (cytoplasm)
   Genes: YALI0B05368g

55. nucleoside diphosphate kinase
   ATP + CDP <-> ADP + CTP  (cytoplasm)
   Genes: YALI0F09229g

56. nucleoside triphosphatase
   H2O + CTP -> H+_p+1 + phosphate + CDP  (cytoplasm)
   Genes: YALI0C19712g

57. nucleoside diphosphatase
   H2O + CDP -> H+_p+1 + phosphate + CMP  (cytoplasm)
   Genes: YALI0C19712g

58. cytidylate kinase (CMP)
   CMP + ATP <-> ADP + CDP  (cytoplasm)
   Genes: YALI0F09339g

59. CTP synthase (NH3)
   ammonium + ATP + UTP -> 2 H+_p+1 + phosphate + ADP + CTP  (cytoplasm)
   Genes: YALI0B05368g

60. nucleoside triphosphatase
   H2O + UTP -> H+_p+1 + UDP + phosphate  (cytoplasm)
   Genes: YALI0C19712g

61. Uridine triphosphate pyrophosphohydrolase
   H2O + UTP -> H+_p+1 + UMP + diphosphate  (cytoplasm)
   Genes: YALI0E10307g or YALI0B16214g

62. thioredoxin reductase (NADPH)
   H+_p+1 + NADPH + TRX1-disulphide -> NADP(+) + TRX1  (mitochondrion)
   Genes: (YALI0E23540g and YALI0D27126g) or (YALI0E18029g and YALI0F01496g)

63. 5'-nucleotidase (dCMP)
   H2O + dCMP -> phosphate + deoxycytidine  (cytoplasm)
   Genes: YALI0F26785g

64. ribonucleotide reductase
   TRX1 [nucleus] + UDP [nucleus] -> H2O [cytoplasm] + TRX1-disulphide [nucleus] + dUDP [nucleus]
   Genes: YALI0F31735g or (YALI0B03630g and YALI0F01496g)